Cardiolipin Biosynthesis CL(13:0/17:0/19:0/25:0) (SMP0195290)

Organism: Homo sapiens
Category: Metabolite Pathway / Metabolic

Summary:
Cardiolipin (CL) is an important component of the inner mitochondrial membrane where it constitutes about 20% of the total lipid composition. It is essential for the optimal function of numerous enzymes that are involved in mitochondrial energy metabolism (Wikipedia). Cardiolipin biosynthesis occurs mainly in the mitochondria, but there also exists an alternative synthesis route for CDP-diacylglycerol that takes place in the endoplasmic reticulum. This second route may supplement this pathway. All membrane-localized enzymes are coloured dark green in the image. First, dihydroxyacetone phosphate (or glycerone phosphate) from glycolysis is used by the cytosolic enzyme glycerol-3-phosphate dehydrogenase [NAD(+)] to synthesize sn-glycerol 3-phosphate. Second, the mitochondrial outer membrane enzyme glycerol-3-phosphate acyltransferase esterifies an acyl-group to the sn-1 position of sn-glycerol 3-phosphate to form 1-acyl-sn-glycerol 3-phosphate (lysophosphatidic acid or LPA). Third, the enzyme 1-acyl-sn-glycerol-3-phosphate acyltransferase converts LPA into phosphatidic acid (PA or 1,2-diacyl-sn-glycerol 3-phosphate) by esterifying an acyl-group to the sn-2 position of the glycerol backbone. PA is then transferred to the inner mitochondrial membrane to continue cardiolipin synthesis. Fourth, magnesium-dependent phosphatidate cytidylyltransferase catalyzes the conversion of PA into CDP-diacylglycerol. Fifth, CDP-diacylglycerol--glycerol-3-phosphate 3-phosphatidyltransferase synthesizes phosphatidylglycerophosphate (PGP). Sixth, phosphatidylglycerophosphatase and protein-tyrosine phosphatase dephosphorylates PGP to form phosphatidylglycerol (PG). Last, cardiolipin synthase catalyzes the synthesis of cardiolipin by transferring a phosphatidyl group from a second CDP-diacylglycerol to PG. It requires a divalent metal cation cofactor.

References:
PMID 16678169, PMID 21173190, PMID 22409430, PMID 18238778, PMID 16460752, PMID 24549054, PMID 7772607, PMID 14702039, PMID 17974005